Alternate Carbon Metabolism in an organism or community that the file does not name
Subsystem of NT5045 (franciscozorrilla/melanie_screen_GEMs), a genome-scale metabolic model of an organism or community that the file does not name. It holds 51 reactions and 35 genes.
The model file names no subsystems; reactions are grouped by the subsystem or pathway that their identifiers have in BiGG, VMH, KEGG or MetaCyc, so a group may be only a fragment of its pathway.

1. S-Propane-1,2-diol facilitated transport
   (S)-Propane-1,2-diol [extracellular space] <-> (S)-Propane-1,2-diol [cytosol]

2. Lacaldehyde reductase (S-propane-1,2-diol forming), EC 1.1.1.77
   H+ + L-Lactaldehyde + NADH <-> (S)-Propane-1,2-diol + NAD+  (cytosol)
   Genes: NZ_NNSR01000074_1_46

3. Alpha-amylase (periplasm)
   1,4-alpha-D-glucan -> Maltohexaose  (periplasm)
   Genes: NZ_NNSR01000023_1_27

4. Alcohol dehydrogenase (glycerol), EC 1.1.1.72
   D-Glyceraldehyde + H+ + NADH <-> Glycerol + NAD+  (cytosol)

5. Glycerol dehydrogenase, EC 1.1.1.6
   Glycerol + NAD+ -> Dihydroxyacetone + H+ + NADH  (cytosol)

6. Dihydroxyacetone phosphotransferase, EC 2.7.1.121
   Dihydroxyacetone + Phosphoenolpyruvate -> Dihydroxyacetone phosphate + Pyruvate  (cytosol)
   Genes: NZ_NNSR01000041_1_23

7. Glycerol-3-phosphate dehydrogenase (NADP), EC 1.1.1.94
   Glycerol 3-phosphate + NADP+ <-> Dihydroxyacetone phosphate + H+ + NADPH  (cytosol)
   Genes: NZ_NNSR01000063_1_21

8. Tagatose-bisphosphate aldolase, EC 4.1.2.40
   D-Tagatose 1,6-biphosphate <-> Dihydroxyacetone phosphate + Glyceraldehyde 3-phosphate  (cytosol)

9. Methylisocitrate lyase, EC 4.1.3.30
   Methylisocitrate <-> Pyruvate + Succinate  (cytosol)

10. Alcohol dehydrogenase (butanol), EC 1.1.1, 1.1.1.-
   NAD+ + Butanol <-> Butanal + H+ + NADH  (cytosol)
   Genes: NZ_NNSR01000073_1_158

11. Allantoate amidohydrolase, EC 3.5.3.9
   Allantoate + 2 H+ + 2 H2O -> CO2 + 2 Ammonium + (-)-Ureidoglycolate  (cytosol)
   Genes: NZ_NNSR01000074_1_39

12. N-acetyl-D-mannosamine kinase, EC 2.7.1.60
   N-Acetyl-D-mannosamine + ATP -> N-Acetyl-D-mannosamine 6-phosphate + ADP + H+  (cytosol)
   Genes: NZ_NNSR01000072_1_52

13. N-acetylmannosamine 6-phosphate epimerase, EC 5.1.3.9
   N-Acetyl-D-mannosamine 6-phosphate <-> N-Acetyl-D-glucosamine 6-phosphate  (cytosol)

14. L-fucose isomerase, EC 5.3.1.3
   D Arabinose <-> D-Ribulose  (cytosol)
   Genes: NZ_NNSR01000072_1_121

15. Fructose-1-phosphate kinase, EC 2.7.1.56
   ATP + D-Fructose 1-phosphate -> ADP + D-Fructose 1,6-bisphosphate + H+  (cytosol)
   Genes: NZ_NNSR01000041_1_41

16. A-galactosidase (melibiose), EC 3.2.1.22
   H2O + Melibiose -> D-Galactose + D-Glucose  (cytosol)
   Genes: NZ_NNSR01000016_1_48

17. Galactokinase, EC 2.7.1.6
   ATP + D-Galactose <-> ADP + Alpha-D-Galactose 1-phosphate + H+  (cytosol)
   Genes: NZ_NNSR01000053_1_11

18. UDPglucose--hexose-1-phosphate uridylyltransferase, EC 2.7.7.12
   Alpha-D-Galactose 1-phosphate + UDPglucose <-> D-Glucose 1-phosphate + UDPgalactose  (cytosol)

19. Phosphoglucomutase, EC 5.4.2.5
   D-Glucose 1-phosphate <-> D-Glucose 6-phosphate  (cytosol)
   Genes: NZ_NNSR01000013_1_71 or NZ_NNSR01000038_1_36 or NZ_NNSR01000072_1_7

20. UDPglucose 4-epimerase, EC 5.1.3.2
   UDPglucose <-> UDPgalactose  (cytosol)
   Genes: NZ_NNSR01000053_1_10 or NZ_NNSR01000073_1_55 or NZ_NNSR01000074_1_27

21. Galactitol-1-phosphate dehydrogenase, EC 1.1.1.251, 1.1.1.
   Galactitol 1-phosphate + NAD+ <-> H+ + NADH + D-Tagatose 6-phosphate  (cytosol)

22. Phosphofructokinase, EC 2.7.1.56
   ATP + D-Tagatose 6-phosphate -> ADP + H+ + D-Tagatose 1,6-biphosphate  (cytosol)
   Genes: NZ_NNSR01000026_1_26 or NZ_NNSR01000073_1_68

23. Hydroxypyruvate isomerase, EC 5.3.1.22
   Hydroxypyruvate <-> 2-Hydroxy-3-oxopropanoate  (cytosol)

24. Tartronate semialdehyde reductase, EC 1.1.1.60
   2-Hydroxy-3-oxopropanoate + H+ + NADH <-> (R)-Glycerate + NAD+  (cytosol)

25. Hydroxypyruvate reductase (NADH), EC 1.1.1.81
   H+ + Hydroxypyruvate + NADH -> (R)-Glycerate + NAD+  (cytosol)
   Genes: NZ_NNSR01000041_1_2

26. Ketoinositol reductase
   Myo-Inositol + NADP+ <-> H+ + NADPH + 2-Inosose  (cytosol)
   Genes: NZ_NNSR01000069_1_94

27. B-galactosidase, EC 3.2.1.23
   H2O + Lactose -> D-Galactose + D-Glucose  (cytosol)
   Genes: NZ_NNSR01000026_1_18

28. B-galactosidase, EC 3.2.1.23
   H2O + Lactose -> D-Galactose + D-Glucose  (periplasm)
   Genes: NZ_NNSR01000026_1_18

29. Lactaldehyde dehydrogenase, EC 1.2.1.22
   H2O + L-Lactaldehyde + NAD+ -> 2 H+ + L-Lactate + NADH  (cytosol)

30. Methylmalonyl-CoA decarboxylase, EC 4.1.1.9
   H+ + (S)-Methylmalonyl-CoA -> CO2 + Propanoyl-CoA  (cytosol)

31. 2-methylcitrate synthase, EC 2.3.3.5
   H2O + Oxaloacetate + Propanoyl-CoA -> 2-Methylcitrate + CoA + H+  (cytosol)
   Genes: NZ_NNSR01000032_1_24

32. Pyruvate synthase
   2-Oxobutanoate + CoA + Ferredoxin (oxidized form 4:2) <-> CO2 + H+ + Propanoyl-CoA + Ferredoxin (reduced form 4:2)  (cytosol)

33. Phosphate acetyltransferase, EC 2.3.1.8
   Phosphate + Propanoyl-CoA -> CoA + Propanoyl phosphate  (cytosol)

34. Propionate kinase, EC 2.7.2.15
   ADP + Propanoyl phosphate <-> ATP + Propionate (n-C3:0)  (cytosol)
   Genes: NZ_NNSR01000073_1_155

35. Maltose trehalose isomerase, EC 5.4.99.16
   Trehalose <-> Maltose  (cytosol)
   Genes: NZ_NNSR01000073_1_94

36. Amylomaltase (maltotriose), EC 2.4.1.25
   Maltose + Maltotriose -> D-Glucose + Maltotetraose  (cytosol)
   Genes: NZ_NNSR01000073_1_27

37. Amylomaltase (maltotetraose), EC 2.4.1.25
   Maltose + Maltotetraose -> D-Glucose + Maltopentaose  (cytosol)
   Genes: NZ_NNSR01000073_1_27

38. Amylomaltase (maltopentaose), EC 2.4.1.25
   Maltose + Maltopentaose -> D-Glucose + Maltohexaose  (cytosol)
   Genes: NZ_NNSR01000073_1_27

39. Amylomaltase (maltohexaose), EC 2.4.1.25
   Maltose + Maltohexaose -> D-Glucose + Maltoheptaose  (cytosol)
   Genes: NZ_NNSR01000073_1_27

40. Maltodextrin glucosidase (maltoheptaose), EC 3.2.1.20
   H2O + Maltoheptaose -> D-Glucose + Maltohexaose  (cytosol)
   Genes: NZ_NNSR01000016_1_48 or NZ_NNSR01000073_1_94

41. Maltodextrin glucosidase (maltohexaose), EC 3.2.1.20
   H2O + Maltohexaose -> D-Glucose + Maltopentaose  (cytosol)
   Genes: NZ_NNSR01000016_1_48 or NZ_NNSR01000073_1_94

42. Maltodextrin glucosidase (maltopentaose), EC 3.2.1.74
   H2O + Maltopentaose -> D-Glucose + Maltotetraose  (cytosol)
   Genes: NZ_NNSR01000016_1_48 or NZ_NNSR01000073_1_94

43. Maltodextrin glucosidase (maltotetraose)
   H2O + Maltotetraose -> D-Glucose + Maltotriose  (cytosol)
   Genes: NZ_NNSR01000016_1_48 or NZ_NNSR01000063_1_118 or NZ_NNSR01000073_1_94

44. Maltodextrin glucosidase (maltotriose), EC 3.2.1.20
   H2O + Maltotriose -> D-Glucose + Maltose  (cytosol)
   Genes: NZ_NNSR01000016_1_48 or NZ_NNSR01000063_1_118 or NZ_NNSR01000073_1_94

45. 2-Oxobutanoate formate lyase, EC 2.3.1.54
   2-Oxobutanoate + CoA -> Formate + Propanoyl-CoA  (cytosol)
   Genes: NZ_NNSR01000032_1_10 or NZ_NNSR01000032_1_11 or (NZ_NNSR01000032_1_10 and NZ_NNSR01000032_1_11)

46. Phosphoglycolate phosphatase, EC 3.1.3.18
   2-Phosphoglycolate + H2O -> Glycolate + Phosphate  (cytosol)
   Genes: NZ_NNSR01000041_1_36 or NZ_NNSR01000045_1_13 or NZ_NNSR01000070_1_19 or NZ_NNSR01000073_1_209

47. Phosphomannomutase, EC 5.4.2.8
   D-Mannose 1-phosphate <-> D-Mannose 6-phosphate  (cytosol)
   Genes: NZ_NNSR01000072_1_21

48. Ribokinase, EC 2.7.1.15
   ATP + D-Ribose -> ADP + H+ + Alpha-D-Ribose 5-phosphate  (cytosol)

49. Sucrose hydrolyzing enzyme, EC 3.2.1.48
   H2O + Sucrose -> D-Fructose + D-Glucose  (cytosol)
   Genes: NZ_NNSR01000073_1_94

50. Hexokinase (D-fructose:ATP), EC 2.7.1.4
   ATP + D-Fructose -> ADP + D-Fructose 6-phosphate + H+  (cytosol)

51. Trehalose-6-phosphate hydrolase, EC 3.2.1.93
   H2O + Alpha,alpha'-Trehalose 6-phosphate -> D-Glucose 6-phosphate + D-Glucose  (cytosol)
   Genes: NZ_NNSR01000069_1_100

Genes: NZ_NNSR01000023_1_27, NZ_NNSR01000073_1_158, NZ_NNSR01000074_1_39, NZ_NNSR01000073_1_27, NZ_NNSR01000072_1_52, NZ_NNSR01000072_1_121, NZ_NNSR01000041_1_23, NZ_NNSR01000041_1_41, NZ_NNSR01000063_1_21, NZ_NNSR01000053_1_11, NZ_NNSR01000016_1_48, NZ_NNSR01000041_1_2, NZ_NNSR01000069_1_94, NZ_NNSR01000026_1_18, NZ_NNSR01000074_1_46, NZ_NNSR01000032_1_24, NZ_NNSR01000063_1_118, NZ_NNSR01000073_1_94, NZ_NNSR01000032_1_10, NZ_NNSR01000032_1_11, NZ_NNSR01000026_1_26, NZ_NNSR01000073_1_68, NZ_NNSR01000041_1_36, NZ_NNSR01000045_1_13, NZ_NNSR01000070_1_19, NZ_NNSR01000073_1_209, NZ_NNSR01000013_1_71, NZ_NNSR01000038_1_36, NZ_NNSR01000072_1_7, NZ_NNSR01000072_1_21, NZ_NNSR01000073_1_155, NZ_NNSR01000069_1_100, NZ_NNSR01000053_1_10, NZ_NNSR01000073_1_55, NZ_NNSR01000074_1_27